reduced_model_S18 (LewisLabUCSD/iCHO3K): COA METABOLISM
Organism: an organism or community that the file does not name
19 reactions and 13 genes.

reaction | equation | compartment | EC | gene rule | PMID
N-((R)-Pantothenoyl)-L-cysteine carboxy-lyase Pantothenate and CoA biosynthesis EC:4.1.1.30 | H+ + n-[(r)-pantothenoyl]-l-cysteinate <=> co2 + pantetheine | cytosol | 4.1.1.30 | - | -
ATP:pantetheine 4'-phosphotransferase | atp c10h12n5o13p3 + pantetheine => H+ + adp c10h12n5o10p2 + pantetheine 4'-phosphate | cytosol | - | Pank3 or Pank2 or Pank1 or Pank4 | -
phosphatase (pan4p) | h2o + pantetheine 4'-phosphate => phosphate + pantetheine | cytosol | 3.1.3.- | - | -
Hydrolase Class ( RXN R02973) | h2o + pantetheine => (r)-pantothenate + cysteamine | cytosol | 3.5.1.92 | Vnn1 | -
pantothenate kinase | atp c10h12n5o13p3 + (r)-pantothenate => H+ + adp c10h12n5o10p2 + d-4'-phosphopantothenate | cytosol | 2.7.1.33 | Pank3 or Pank2 or Pank1 or Pank4 | -
(R)-4-Phosphopantothenate:L-cysteine ligase EC:6.3.2.5 | l-cysteine + ctp c9h12n3o14p3 + d-4'-phosphopantothenate => H+ + diphosphate + cmp c9h12n3o8p + n-((r)-4-phosphopantothenoyl)-l-cysteine | cytosol | 6.3.2.5 | Ppcs | -
phosphopantothenoylcysteine decarboxylase | H+ + n-((r)-4-phosphopantothenoyl)-l-cysteine => co2 + pantetheine 4'-phosphate | cytosol | 4.1.1.36 | Ppcdc | -
Phosphopantetheine adenylyltransferase (EC 2.7.7.3) | atp c10h12n5o13p3 + H+ + pantetheine 4'-phosphate => diphosphate + dephospho-coa | cytosol | - | Coasy | -
dephospho-CoA kinase | atp c10h12n5o13p3 + dephospho-coa => H+ + CoA + adp c10h12n5o10p2 | cytosol | 2.7.1.24 | Coasy | -
phosphopantothenate-cysteine ligase | atp c10h12n5o13p3 + l-cysteine + d-4'-phosphopantothenate => amp c10h12n5o7p + H+ + diphosphate + n-((r)-4-phosphopantothenoyl)-l-cysteine | cytosol | 6.3.2, 6.3.2.5 | Ppcs | -
ATP:pantothenate 4-phosphotransferase | atp c10h12n5o13p3 + n-[(r)-pantothenoyl]-l-cysteinate => H+ + adp c10h12n5o10p2 + n-((r)-4-phosphopantothenoyl)-l-cysteine | cytosol | 2.7.1.33 | Pank3 or Pank2 or Pank1 or Pank4 | -
ATP:pantothenate 4-phosphotransferase | atp c10h12n5o13p3 + n-[(r)-pantothenoyl]-l-cysteinate => H+ + adp c10h12n5o10p2 + n-((r)-4-phosphopantothenoyl)-l-cysteine | mitochondrion | 2.7.1.33 | Pank3 or Pank2 or Pank1 or Pank4 | -
N-[(R)-4-Phosphopantothenoyl]-L-cysteine carboxy-lyase Pantothenate and CoA biosynthesis EC:4.1.1.36 | H+ + n-((r)-4-phosphopantothenoyl)-l-cysteine <=> co2 + pantetheine 4'-phosphate | mitochondrion | 4.1.1.36 | Ppcdc | -
ATP:pantetheine-4-phosphate adenylyltransferase Pantothenate and CoA biosynthesis EC:2.7.7.3 | H+ + atp c10h12n5o13p3 + pantetheine 4'-phosphate => diphosphate + dephospho-coa | mitochondrion | - | Coasy | -
ATP:dephospho-CoA 3-phosphotransferase Pantothenate and CoA biosynthesis EC:2.7.1.24 | atp c10h12n5o13p3 + dephospho-coa => CoA + H+ + adp c10h12n5o10p2 | mitochondrion | - | Coasy | -
Lysosomal Acid Phosphorylase (CoA) | h2o + CoA => phosphate + dephospho coenzyme a | lysosome | - | Acp2 or Acp3 or Acp6 or Acp5 | -
ATP:pantothenate 4-phosphotransferase Pantothenate and CoA biosynthesis EC:2.7.1.33 | atp c10h12n5o13p3 + pantetheine => H+ + adp c10h12n5o10p2 + pantetheine 4'-phosphate | mitochondrion | 2.7.1.33, 2.7.1.34 | Pank3 or Pank2 or Pank1 or Pank4 | -
phosphopantetheinyl transferase | CoA + apoprotein => adenosine 3',5'-bismonophosphate + acyl carrier protein | cytosol | 2.7.8.7 | Aasdhppt | -
[Acyl-carrier-protein] 4-pantetheine-phosphohydrolase Pantothenate and CoA biosynthesis EC:3.1.4.14 | h2o + acyl carrier protein => apoprotein + pantetheine 4'-phosphate | cytosol | 3.1.4.14 | - | -